A KEGG organism pathway
Organism: Rhodococcus sp. JVH1 (Prokaryotes > Bacteria > Actinomycetota > Rhodococcus)
Projected from a reference pathway through KEGG orthologs, so not all of it need apply to this organism.
Only part of this genome's gene assignments is listed here.

[Reaction sequence 1]
1) L-Aspartate => Iminoaspartate. L-Aspartate + Oxygen <=> Iminoaspartate + Hydrogen peroxide (R00481, EC 1.4.3.16). Catalysed by L-aspartate oxidase: JVH1_32550.
2) Iminoaspartate => Quinolinate. Quinolinate + 2 H2O + Orthophosphate <=> Iminoaspartate + Glycerone phosphate (R04292, EC 2.5.1.72). Catalysed by quinolinate synthase: nadA (JVH1_32545).
3) Quinolinate => Nicotinate D-ribonucleotide. Nicotinate D-ribonucleotide + Diphosphate + CO2 <=> Quinolinate + 5-Phospho-alpha-D-ribose 1-diphosphate (R03348, EC 2.4.2.19). Catalysed by nicotinate-nucleotide pyrophosphorylase (carboxylating): nadC (JVH1_32555).
4) Nicotinate D-ribonucleotide <=> Deamino-NAD+. ATP + Nicotinate D-ribonucleotide <=> Diphosphate + Deamino-NAD+ (R03005, EC 2.7.7.18). Catalysed by nicotinate-nucleotide adenylyltransferase: nadD (JVH1_30865).
5) Deamino-NAD+ => NAD+. ATP + Deamino-NAD+ + Ammonia <=> AMP + Diphosphate + NAD+ (R00189, EC 6.3.1.5). Catalysed by NAD+ synthase: nadE (JVH1_04130).

[Further reactions]
  Pseudooxynicotine => 4-Oxo-1-(3-pyridyl)-1-butanone. Pseudooxynicotine + H2O + 2 Ferricytochrome c <=> 4-Oxo-1-(3-pyridyl)-1-butanone + Methylamine + 2 Ferrocytochrome c + 2 H+ (R10103, EC 1.4.2.3). Catalysed by pseudooxynicotine dehydrogenase: JVH1_17505.
  Succinate semialdehyde => Succinate. Succinate semialdehyde + NAD+ + H2O <=> Succinate + NADH + H+ (R00713, EC 1.2.1.16). Catalysed by succinate-semialdehyde dehydrogenase / glutarate-semialdehyde dehydrogenase: JVH1_08490.
  Succinate semialdehyde => Succinate. Succinate semialdehyde + NADP+ + H2O <=> Succinate + NADPH + H+ (R00714, EC 1.2.1.16, 1.2.1.79). Catalysed by succinate-semialdehyde dehydrogenase / glutarate-semialdehyde dehydrogenase: JVH1_08490.
  Nicotinate D-ribonucleotide <=> Nicotinate. Nicotinate D-ribonucleotide + Diphosphate + ADP + Orthophosphate <=> Nicotinate + 5-Phospho-alpha-D-ribose 1-diphosphate + ATP + H2O + H+ (R01724, EC 6.3.4.21). Catalysed by nicotinate phosphoribosyltransferase: JVH1_30145.
  Nicotinate D-ribonucleotide => Nicotinate D-ribonucleoside. Nicotinate D-ribonucleotide + H2O <=> Nicotinate D-ribonucleoside + Orthophosphate (R03346, EC 3.1.3.5). Catalysed by 5'-nucleotidase: JVH1_15830; 5'-nucleotidase: JVH1_26120; 5'/3'-nucleotidase: surE (JVH1_20430).
  Nicotinate D-ribonucleoside <=> Nicotinate. Nicotinate D-ribonucleoside + Orthophosphate <=> Nicotinate + alpha-D-Ribose 1-phosphate + H+ (R02295, EC 2.4.2.1). Catalysed by purine-nucleoside phosphorylase: JVH1_05035.
  Deamino-NAD+ => Nicotinate D-ribonucleotide. Deamino-NAD+ + H2O <=> AMP + Nicotinate D-ribonucleotide (R03004, EC 3.6.1.22, 3.6.1.9). Catalysed by NAD+ diphosphatase: nudC (JVH1_02705), nudC (JVH1_04405); nucleoside triphosphate diphosphatase: JVH1_07575.
  Nicotinamide => Nicotinate. Nicotinamide + H2O <=> Nicotinate + Ammonia (R01268, EC 3.5.1.19). Catalysed by nicotinamidase/pyrazinamidase: JVH1_30140.
  NAD+ => Nicotinamide D-ribonucleotide. NAD+ + H2O <=> AMP + Nicotinamide D-ribonucleotide (R00103, EC 3.6.1.22, 3.6.1.9). Catalysed by NAD+ diphosphatase: nudC; nucleoside triphosphate diphosphatase: JVH1_07575.
  Nicotinamide D-ribonucleotide <=> NAD+. ATP + Nicotinamide D-ribonucleotide <=> Diphosphate + NAD+ (R00137, EC 2.7.7.18). Catalysed by nicotinate-nucleotide adenylyltransferase: nadD.
  NAD+ => NADP+. ATP + NAD+ <=> ADP + NADP+ (R00104, EC 2.7.1.23). Catalysed by NAD+ kinase: JVH1_33060.
  NAD+ <=> NADP+. NADPH + NAD+ + H+ <=> NADP+ + NADH + H+ (R13176, EC 7.1.1.1). Catalysed by proton-translocating NAD(P)+ transhydrogenase subunit beta: JVH1_29430.
  Nicotinamide D-ribonucleotide <=> Nicotinamide. Nicotinamide D-ribonucleotide + Diphosphate <=> Nicotinamide + 5-Phospho-alpha-D-ribose 1-diphosphate (R01271, EC 2.4.2.12). Catalysed by nicotinamide phosphoribosyltransferase: JVH1_02585.
  Nicotinamide D-ribonucleotide => Nicotinamide-beta-riboside. Nicotinamide D-ribonucleotide + H2O <=> Nicotinamide-beta-riboside + Orthophosphate (R02323, EC 3.1.3.5). Catalysed by 5'-nucleotidase: JVH1_15830; 5'-nucleotidase: JVH1_26120; 5'/3'-nucleotidase: surE.
  Nicotinamide-beta-riboside <=> Nicotinamide. Nicotinamide-beta-riboside + Orthophosphate <=> Nicotinamide + alpha-D-Ribose 1-phosphate (R02294, EC 2.4.2.1). Catalysed by purine-nucleoside phosphorylase: JVH1_05035.

Name of this pathway: Nicotinate and nicotinamide metabolism - Rhodococcus sp. JVH1
KEGG pathway rhoj00760
Class: Metabolism > Metabolism of cofactors and vitamins

[Modules complete in this genome]
  NAD biosynthesis, aspartate => quinolinate => NAD (M00115)
